De Novo Triacylglycerol Biosynthesis TG(20:3(5Z,8Z,11Z)/16:1(9Z)/22:5(4Z,7Z,10Z,13Z,16Z)) (PW138219)

Organism: Mus musculus
Category: Metabolic
Propagated by homology from PW023997

Description:
A triglyceride (TG, triacylglycerol, TAG, or triacylglyceride) is an ester derived from glycerol and three fatty acids. Triglycerides are the main constituents of body fat in humans and other animals, as well as vegetable fat. They are also present in the blood to enable the bidirectional transference of adipose fat and blood glucose from the liver, and are a major component of human skin oils. (Wikipedia) De novo biosynthesis of triglycerides is also known as the phosphatidic acid pathway, and it is mainly associated with the liver and adipose tissue. All membrane-localized enzymes are coloured dark green in the image. First, dihydroxyacetone phosphate (or glycerone phosphate) from glycolysis is used by the cytosolic enzyme glycerol-3-phosphate dehydrogenase [NAD(+)] to synthesize sn-glycerol 3-phosphate. Second, the mitochondrial outer membrane enzyme glycerol-3-phosphate acyltransferase esterifies an acyl-group to the sn-1 position of sn-glycerol 3-phosphate to form 1-acyl-sn-glycerol 3-phosphate (lysophosphatidic acid or LPA). The next three steps are localized to the endoplasmic reticulum membrane. The enzyme 1-acyl-sn-glycerol-3-phosphate acyltransferase converts LPA into phosphatidic acid (1,2-diacyl-sn-glycerol 3-phosphate) by esterifying an acyl-group to the sn-2 position of the glycerol backbone. Next, magnesium-dependent phosphatidate phosphatase catalyzes the conversion of phosphatidic acid into diacylglycerol. Last, the enzyme diacylglycerol O-acyltransferase synthesizes triacylglycerol from diacylglycerol and a fatty acyl-CoA.

Reactions among these elements:
1. Dihydroxyacetone phosphate + NADH => Glycerol 3-phosphate + NAD; enzyme: Glycerol-3-phosphate dehydrogenase [NAD(+)], cytoplasmic (Gpd1)
2. Meadoyl-CoA + Glycerol 3-phosphate => Coenzyme A + LysoPA(20:3(5Z,8Z,11Z)/0:0); enzyme: Glycerol-3-phosphate acyltransferase (Gpam)
3. LysoPA(20:3(5Z,8Z,11Z)/0:0) + Palmitoleyl-CoA => Coenzyme A + PA(20:3(5Z,8Z,11Z)/16:1(9Z)); enzyme: 1-Acyl-sn-glycerol-3-phosphate acyltransferase
4. PA(20:3(5Z,8Z,11Z)/16:1(9Z)) + Water => DG(20:3(5Z,8Z,11Z)/16:1(9Z)/0:0) + Phosphate; enzyme: Phosphatidate phosphatase
5. DG(20:3(5Z,8Z,11Z)/16:1(9Z)/0:0) + Osbondoyl-CoA => TG(20:3(5Z,8Z,11Z)/16:1(9Z)/22:5(4Z,7Z,10Z,13Z,16Z)) + Coenzyme A; enzyme: Diacylglycerol O-acyltransferase

Proteins:
Glycerol-3-phosphate dehydrogenase [NAD(+)], cytoplasmic (Gpd1, P13707); Glycerol-3-phosphate dehydrogenase [NAD(+)], cytoplasmic (Gpd1, Q5DTS5); Glycerol-3-phosphate acyltransferase; 1-acyl-sn-glycerol-3-phosphate acyltransferase

Genes in the diagram:
Gpam, Agpat1, Lpin1, Dgat1

Metabolites:
Coenzyme A; DG(20:3(5Z,8Z,11Z)/16:1(9Z)/0:0); Dihydroxyacetone phosphate; Glycerol 3-phosphate; Hydrogen Ion; LysoPA(20:3(5Z,8Z,11Z)/0:0); Meadoyl-CoA; NAD; NADH; Osbondoyl-CoA; PA(20:3(5Z,8Z,11Z)/16:1(9Z)); Palmitoleyl-CoA; Phosphate; TG(20:3(5Z,8Z,11Z)/16:1(9Z)/22:5(4Z,7Z,10Z,13Z,16Z)); Water